One subsystem of Results_151012_glucose_0.25_iMM904_NADcorrected_1127_FTHFLm_YPD_g_m_n_c (tlawrence3/Tasmanian-Devil), a genome-scale metabolic model of Saccharomyces cerevisiae S288C: 16 reactions and 15 genes.
The model file names no subsystems; reactions are grouped by the subsystem or pathway that their identifiers have in BiGG, VMH, KEGG or MetaCyc, so a group may be only a fragment of its pathway.

reaction | equation | compartment | EC | gene rule | PMID
L aspartate reversible transport via proton symport | L_Aspartate [extracellular space] <=> L_Aspartate [cytosol] | several | - | AGP3 or GAP1 or DIP5 | -
Cytosine transport in via proton symport | Cytosine [extracellular space] => Cytosine [cytosol] | several | - | FCY2 or FCY21 or FCY22 or TPN1 | -
Fumarate reversible transport via symport | Fumarate [extracellular space] <=> Fumarate [cytosol] | several | - | - | -
L glutamate transport via proton symport  reversible | L_Glutamate [extracellular space] <=> L_Glutamate [cytosol] | several | - | AGP3 or STL1 or GAP1 or AGP1 or DIP5 | -
L histidine reversible transport via proton symport | L_Histidine [extracellular space] <=> L_Histidine [cytosol] | several | - | HIP1 or GAP1 or AGP1 or TAT1 | -
Indoleacetaldehyde transport  extracellular | Indole 3 acetaldehyde [cytosol] <=> Indole 3 acetaldehyde [extracellular space] | several | - | - | -
L isoleucine reversible transport via proton symport | L_Isoleucine [extracellular space] <=> L_Isoleucine [cytosol] | several | - | TAT1 or GAP1 or AGP1 or BAP2 or BAP3 | -
L leucine reversible transport via proton symport | L_Leucine [extracellular space] <=> L_Leucine [cytosol] | several | - | TAT1 or GAP1 or AGP1 or BAP2 or BAP3 or GNP1 | -
L malate reversible transport via proton symport | L_Malate [extracellular space] <=> L_Malate [cytosol] | several | - | - | -
L phenylalanine reversible transport via proton symport | L_Phenylalanine [extracellular space] <=> L_Phenylalanine [cytosol] | several | - | GAP1 or AGP1 or TAT2 or BAP2 or BAP3 | -
Riboflavin transport in via proton symport | Riboflavin [extracellular space] => Riboflavin [cytosol] | several | - | - | -
L serine reversible transport via proton symport | L_Serine [extracellular space] <=> L_Serine [cytosol] | several | - | AGP3 or AGP1 or GNP1 or GAP1 or DIP5 | -
L threonine reversible transport via proton symport | L_Threonine [extracellular space] <=> L_Threonine [cytosol] | several | - | GAP1 or TAT1 or AGP1 or GNP1 | -
L tryptophan reversible transport via proton symport | L_Tryptophan [extracellular space] <=> L_Tryptophan [cytosol] | several | - | TAT1 or GAP1 or TAT2 or BAP2 or BAP3 | -
L tyrosine reversible transport via proton symport | L_Tyrosine [extracellular space] <=> L_Tyrosine [cytosol] | several | - | TAT1 or GAP1 or AGP1 or BAP2 or TAT2 or BAP3 or AGP1 | -
L valine reversible transport via proton symport | L_Valine [extracellular space] <=> L_Valine [cytosol] | several | - | GAP1 or AGP1 or BAP3 or TAT1 or BAP2 | -

Subsystem: Transport